AGORA2 Salmonella enterica subsp enterica serovar Montevideo str CT 02035278: Ascorbate and aldarate metabolism
Organism: Salmonella enterica subsp enterica serovar Montevideo str CT 02035278
6 reactions and 4 genes.

1. L-ascorbate 6-phosphate lactonase (ASCBPL), EC 3.1.1.-
   L-ascorbate-6-phosphate + Water -> 3-keto-L-gulonate-6-phosphate + proton  (cytosol)
   Genes: SEEM5278_RS43350

2. galactarate dehydratase (GALCTD), EC 4.2.1.42
   D-Galactarate -> 5-Dehydro-4-deoxy-D-glucarate + Water  (cytosol)
   Genes: SEEM5278_RS30765

3. 5-dehydro-4-deoxyglucarate aldolase (GLCRAL), EC 4.1.2.20
   5-Dehydro-4-deoxy-D-glucarate -> 2-Hydroxy-3-oxopropanoate + Pyruvate  (cytosol)
   Genes: SEEM5278_RS30760

4. 2-dehydro-3-deoxyglucarate aldolase (EC 4.1.2.20) (2DH3DGLCA)
   2-Hydroxy-3-oxopropanoate + Pyruvate <-> 2-Dehydro-3-deoxy-D-glucarate  (cytosol)
   Genes: SEEM5278_RS30760

5. glucarate dehydratase (GLCRD), EC 4.2.1.40
   D-glucarate(2-) -> 5-Dehydro-4-deoxy-D-glucarate + Water  (cytosol)
   Genes: SEEM5278_RS34320

6. D-glucarate hydro-lyase (GLCRHL), EC 4.2.1.40
   D-glucarate(2-) -> 2-Dehydro-3-deoxy-D-glucarate + Water  (cytosol)
   Genes: SEEM5278_RS34320